Propanoate metabolism in Bifidobacterium moukalabense
Subsystem of 1333651.0 (lanl/friendlyNets), a genome-scale metabolic model of Bifidobacterium moukalabense. It holds 4 reactions and 5 genes.
The model file names no subsystems; reactions are grouped by the subsystem or pathway that their identifiers have in BiGG, VMH, KEGG or MetaCyc, so a group may be only a fragment of its pathway.

1. propanoyl-CoA:formate C-propanoyltransferase, EC 2.3.1.-, 2.3.1.54
   CoA + 2-Oxobutyrate ⇌ Formate + Propionyl-CoA  (cytosol)
   Genes: WP_034873746.1

2. propanoyl-CoA:phosphate propanoyltransferase, EC 2.3.1.-, 2.3.1.222, 2.3.1.8
   Phosphate + Propionyl-CoA ⇌ Propionyl phosphate + CoA  (cytosol)
   Genes: WP_137655479.1

3. Propane-1,2-diol:NAD+ oxidoreductase, EC 1.1.1.77
   1,2-Propanediol + NAD ⇌ L-Lactaldehyde + NADH + H+  (cytosol)
   Genes: WP_137655721.1

4. Propane-1,3-diol:NAD+ 1-oxidoreductase, EC 1.1.1.1, 1.1.1.202
   Propanal + NADH + H+ ⇌ Optal + NAD  (cytosol)
   Genes: WP_137655695.1 or WP_244609691.1